KBase model GCF_000973085.1: Transport, Inner Membrane
Organism: Sneathia vaginalis
31 reactions and 41 genes.
The model file names no subsystems; reactions are grouped by the subsystem or pathway that their identifiers have in BiGG, VMH, KEGG or MetaCyc, so a group may be only a fragment of its pathway.

1. D-glucosamine transport via PEP:Pyr PTS
   Phosphoenolpyruvate [cytosol] + GLUM [extracellular space] <-> Pyruvate [cytosol] + D-Glucosamine phosphate [cytosol]
   Genes: ptsP [VC03_RS00960]

2. D-fructose transport via PEP:Pyr PTS
   Phosphoenolpyruvate [cytosol] + D-Fructose [extracellular space] <-> Pyruvate [cytosol] + D-fructose-1-phosphate [cytosol]
   Genes: VC03_RS01640 and ptsP [VC03_RS00960]

3. mannitol transport via PEP:Pyr PTS
   Phosphoenolpyruvate [cytosol] + D-Mannitol [extracellular space] <-> Pyruvate [cytosol] + D-mannitol-1-phosphate [cytosol]
   Genes: ptsP [VC03_RS00960]

4. maltose transport via PEP:Pyr PTS
   Phosphoenolpyruvate [cytosol] + Maltose [extracellular space] <-> Pyruvate [cytosol] + maltose-6-phosphate [cytosol]
   Genes: ptsP [VC03_RS00960]

5. sucrose transport via PEP:Pyr PTS
   Phosphoenolpyruvate [cytosol] + Sucrose [extracellular space] <-> Pyruvate [cytosol] + 6-Phosphosucrose [cytosol]
   Genes: ptsP [VC03_RS00960]

6. Galactitol transport via PEP:Pyr PTS
   Phosphoenolpyruvate [cytosol] + Dulcose [extracellular space] <-> Pyruvate [cytosol] + Galactitol 1-phosphate [cytosol]
   Genes: VC03_RS02320 and VC03_RS02325 and ptsP [VC03_RS00960]

7. N-Acetyl-D-glucosamine transport via PEP:Pyr PTS
   Phosphoenolpyruvate [cytosol] + N-Acetyl-D-glucosamine [extracellular space] <-> Pyruvate [cytosol] + N-Acetyl-D-glucosamine 6-phosphate [cytosol]
   Genes: VC03_RS02560 and nagE [VC03_RS01950] and ptsP [VC03_RS00960]

8. arbutin transport via PEP:Pyr PTS
   Phosphoenolpyruvate [cytosol] + Ursin [extracellular space] <-> Pyruvate [cytosol] + Arbutin-6P [cytosol]
   Genes: ptsP [VC03_RS00960]

9. D-sorbitol transport via PEP:Pyr PTS
   Phosphoenolpyruvate [cytosol] + Sorbitol [extracellular space] <-> Pyruvate [cytosol] + Sorbitol 6-phosphate [cytosol]
   Genes: ptsP [VC03_RS00960]

10. D-mannose transport via PEP:Pyr PTS
   Phosphoenolpyruvate [cytosol] + D-Mannose [extracellular space] <-> Pyruvate [cytosol] + D-mannose-6-phosphate [cytosol]
   Genes: (VC03_RS02205 and VC03_RS06450 and VC03_RS05455) or (VC03_RS05465 and VC03_RS05470 and VC03_RS02210 and VC03_RS06445 and VC03_RS02200 and VC03_RS06440 and VC03_RS05460 and VC03_RS02180 and ptsP [VC03_RS00960])

11. D-glucose transport via PEP:Pyr PTS
   D-Glucose [extracellular space] + Phosphoenolpyruvate [cytosol] <-> Pyruvate [cytosol] + D-glucose-6-phosphate [cytosol]
   Genes: VC03_RS04105 or (VC03_RS04105 and ptsP [VC03_RS00960])

12. trehalose transport via PEP:Pyr PTS
   Phosphoenolpyruvate [cytosol] + TRHL [extracellular space] <-> Pyruvate [cytosol] + Trehalose 6-phosphate [cytosol]
   Genes: ptsP [VC03_RS00960]

13. Na+/glutamate symport
   L-Glutamate [extracellular space] + Na+ [extracellular space] <-> L-Glutamate [cytosol] + Na+ [cytosol]
   Genes: gltS [VC03_RS06165] and VC03_RS03990

14. nonpolar-amino-acid-transporting ATPase, EC 3.6.3.22
   H2O [cytosol] + ATP [cytosol] + L-Leucine [extracellular space] -> ADP [cytosol] + Phosphate [cytosol] + H+ [cytosol] + L-Leucine [cytosol]
   Genes: VC03_RS01995 or VC03_RS01975 or VC03_RS01985 or VC03_RS01990 or VC03_RS01980

15. arginine/ornithine antiporter
   L-Arginine [extracellular space] + Ornithine [cytosol] <-> L-Arginine [cytosol] + Ornithine [extracellular space]
   Genes: VC03_RS03955

16. nonpolar-amino-acid-transporting ATPase, EC 3.6.3.22
   H2O [cytosol] + ATP [cytosol] + L-Methionine [extracellular space] -> ADP [cytosol] + Phosphate [cytosol] + L-Methionine [cytosol] + H+ [cytosol]
   Genes: VC03_RS04480 and VC03_RS05215 and VC03_RS04485 and VC03_RS05210

17. ethanesulfonate transport via ABC system
   H2O [cytosol] + ATP [cytosol] + ethanesulfonate [extracellular space] -> ADP [cytosol] + Phosphate [cytosol] + H+ [cytosol] + ethanesulfonate [cytosol]
   Genes: VC03_RS01220 and VC03_RS01215 and VC03_RS01210

18. ATP phosphohydrolase (taurine-importing), EC 3.6.3.36, 3.A.1.17.-
   H2O [cytosol] + ATP [cytosol] + Taurine [extracellular space] -> ADP [cytosol] + Phosphate [cytosol] + H+ [cytosol] + Taurine [cytosol]
   Genes: VC03_RS01220 and VC03_RS01215 and VC03_RS01210

19. spermidine transport via ABC system, EC 3.6.3.31
   H2O [cytosol] + ATP [cytosol] + Spermidine [extracellular space] -> ADP [cytosol] + Phosphate [cytosol] + H+ [cytosol] + Spermidine [cytosol]
   Genes: VC03_RS01945 and VC03_RS01935 and VC03_RS02020 and VC03_RS01940

20. D-methionine transport via ABC system, EC 7.4.2.j
   H2O [cytosol] + ATP [cytosol] + D-Methionine [extracellular space] -> ADP [cytosol] + Phosphate [cytosol] + H+ [cytosol] + D-Methionine [cytosol]
   Genes: VC03_RS04480 and VC03_RS05215 and VC03_RS04485 and VC03_RS05210

21. putrescine transport via ABC system, EC 3.6.3.31
   H2O [cytosol] + ATP [cytosol] + Putrescine [extracellular space] -> ADP [cytosol] + Phosphate [cytosol] + H+ [cytosol] + Putrescine [cytosol]
   Genes: VC03_RS01945 and VC03_RS01935 and VC03_RS02020 and VC03_RS01940

22. ATP phosphohydrolase (disaccharide-importing), EC 3.6.3.18
   H2O [cytosol] + ATP [cytosol] + Amylotriose [extracellular space] -> ADP [cytosol] + Phosphate [cytosol] + H+ [cytosol] + Amylotriose [cytosol]
   Genes: VC03_RS05895 and VC03_RS05885 and VC03_RS05905 and VC03_RS05890

23. Maltose-ABC transport, EC 3.6.3.18, 3.6.3.19, 3.A.1.1.-
   H2O [cytosol] + ATP [cytosol] + Maltose [extracellular space] -> ADP [cytosol] + Phosphate [cytosol] + H+ [cytosol] + Maltose [cytosol]
   Genes: VC03_RS05885 or (VC03_RS05895 and VC03_RS05905 and VC03_RS05890)

24. Isethionate transport via ABC system
   H2O [cytosol] + ATP [cytosol] + Isethionate [extracellular space] -> ADP [cytosol] + Phosphate [cytosol] + H+ [cytosol] + Isethionate [cytosol]
   Genes: VC03_RS01220 and VC03_RS01210 and VC03_RS01215

25. butanesulfonate transport via ABC system
   H2O [cytosol] + ATP [cytosol] + butanesulfonate [extracellular space] -> ADP [cytosol] + Phosphate [cytosol] + H+ [cytosol] + butanesulfonate [cytosol]
   Genes: VC03_RS01220 and VC03_RS01215 and VC03_RS01210

26. sulfoacetate transport via ABC system
   H2O [cytosol] + ATP [cytosol] + Sulfoacetate [extracellular space] -> ADP [cytosol] + Phosphate [cytosol] + H+ [cytosol] + Sulfoacetate [cytosol]
   Genes: VC03_RS01220 and VC03_RS01210 and VC03_RS01215

27. maltohexaose transport via ABC system
   H2O [cytosol] + ATP [cytosol] + Maltohexaose [extracellular space] -> ADP [cytosol] + Phosphate [cytosol] + H+ [cytosol] + Maltohexaose [cytosol]
   Genes: VC03_RS05895 or VC03_RS05890 or VC03_RS05885 or VC03_RS05905

28. nonpolar-amino-acid-transporting ATPase, EC 3.6.3.22
   H2O [cytosol] + ATP [cytosol] + L-Isoleucine [extracellular space] -> ADP [cytosol] + Phosphate [cytosol] + H+ [cytosol] + L-Isoleucine [cytosol]
   Genes: VC03_RS01995 or VC03_RS01975 or VC03_RS01985 or VC03_RS01990 or VC03_RS01980

29. methanesulfonate transport via ABC system
   H2O [cytosol] + ATP [cytosol] + methanesulfonate [extracellular space] -> ADP [cytosol] + Phosphate [cytosol] + H+ [cytosol] + methanesulfonate [cytosol]
   Genes: VC03_RS01220 and VC03_RS01215 and VC03_RS01210

30. nonpolar-amino-acid-transporting ATPase, EC 3.6.3.22
   H2O [cytosol] + ATP [cytosol] + L-Valine [extracellular space] -> ADP [cytosol] + Phosphate [cytosol] + H+ [cytosol] + L-Valine [cytosol]
   Genes: VC03_RS01995 or VC03_RS01975 or VC03_RS01985 or VC03_RS01990 or VC03_RS01980

31. manganese transport in via proton symport, EC 2.A.55.-.-
   Mn2+ [extracellular space] + H+ [extracellular space] -> Mn2+ [cytosol] + H+ [cytosol]